# Protein export - Limnohabitans sp. TEGF004
KEGG pathway limt03060
Organism: Limnohabitans sp. TEGF004 (Prokaryotes > Bacteria > Betaproteobacteria > Limnohabitans)
Projected from a reference pathway through KEGG orthologs, so not all of it need apply to this organism.
Only part of this genome's gene assignments is listed here.
Class: Genetic Information Processing > Folding, sorting and degradation

The protein export is the active transport of proteins from the cytoplasm to the exterior of the cell, or to the periplasmic compartment in Gram-negative bacteria. The sec dependent pathway is the general protein export system that transports newly synthesized proteins into or across the cell membrane. The translocation channel is formed from a conserved trimeric membrane protein complex, called the Sec61/SecY complex. The twin-arginine translocation (Tat) pathway is another protein transport system that transports folded proteins in bacteria, archaea, and chloroplasts. Many Tat systems comprise three functionally different membrane proteins, TatA, TatB, and TatC, but TatA and TatE seem to have overlapping functions, with TatA having by far the more important role.

Genes
secA (LTEGF4_22120): preprotein translocase subunit SecA [K03070; EC 7.4.2.8]
secB (LTEGF4_21540): preprotein translocase subunit SecB [K03071]
secE (LTEGF4_23590): preprotein translocase subunit SecE [K03073]
secF (LTEGF4_24590): preprotein translocase subunit SecF [K03074]
secG (LTEGF4_07200): preprotein translocase subunit SecG [K03075]
secY (LTEGF4_02080): preprotein translocase subunit SecY [K03076]
lepB (LTEGF4_20070): signal peptidase I [K03100; EC 3.4.21.89]
lspA (LTEGF4_20840): signal peptidase II [K03101; EC 3.4.23.36]
ffh (LTEGF4_04060): signal recognition particle subunit SRP54 [K03106; EC 3.6.5.4]
tatE (LTEGF4_22250): sec-independent protein translocase protein TatA [K03116]
tatB (LTEGF4_22240): sec-independent protein translocase protein TatB [K03117]
tatC (LTEGF4_22230): sec-independent protein translocase protein TatC [K03118]
yajC (LTEGF4_24610): preprotein translocase subunit YajC [K03210]
yidC (LTEGF4_25420): YidC/Oxa1 family membrane protein insertase [K03217]
